D2M19 (xinsun12/ChemostatModel_ModularDenitrification_clean): Transport, Inner Membrane (part 2 of 2)
Organism: an organism or community that the file does not name
179 reactions and 108 genes.
The model file names no subsystems; reactions are grouped by the subsystem or pathway that their identifiers have in BiGG, VMH, KEGG or MetaCyc, so a group may be only a fragment of its pathway.

101. Nicotinic acid uptake (periplasm)
   Nicotinate [periplasm] -> Nicotinate [cytosol]

102. Nickel transport out via antiport (periplasm)
   Nickel [cytosol] + H+ [periplasm] + Potassium [periplasm] -> H+ [cytosol] + Potassium [cytosol] + Nickel [periplasm]
   Genes: SEED_fig_6666666_289150_peg_323 or (SEED_fig_6666666_289150_peg_2780 and SEED_fig_6666666_289150_peg_323) or (SEED_fig_6666666_289150_peg_323 and SEED_fig_6666666_289150_peg_3310) or (SEED_fig_6666666_289150_peg_2780 and SEED_fig_6666666_289150_peg_323 and SEED_fig_6666666_289150_peg_3310)

103. NMN permease (periplasm)
   NMN [periplasm] -> NMN [cytosol]

104. Nitrate transport via ABC system (periplasm), EC 3.6.3.26
   ATP [cytosol] + H2O [cytosol] + Nitrate [periplasm] -> ADP [cytosol] + H+ [cytosol] + Nitrate [cytosol] + Phosphate [cytosol]
   Genes: SEED_fig_6666666_289150_peg_397

105. Nitrate transport in via proton symport (periplasm)
   H+ [periplasm] + Nitrate [periplasm] -> H+ [cytosol] + Nitrate [cytosol]
   Genes: SEED_fig_6666666_289150_peg_3701

106. Ornithine transport via ABC system (periplasm), EC 3.6.3.21
   ATP [cytosol] + H2O [cytosol] + Ornithine [periplasm] -> ADP [cytosol] + H+ [cytosol] + Ornithine [cytosol] + Phosphate [cytosol]
   Genes: SEED_fig_6666666_289150_peg_3186 or (SEED_fig_6666666_289150_peg_3186 and SEED_fig_6666666_289150_peg_3188) or (SEED_fig_6666666_289150_peg_3186 and SEED_fig_6666666_289150_peg_3187 and SEED_fig_6666666_289150_peg_3188 and SEED_fig_6666666_289150_peg_3189)

107. Orotate transport via proton symport (2 H) (periplasm)
   2 H+ [periplasm] + Orotate [periplasm] -> 2 H+ [cytosol] + Orotate [cytosol]
   Genes: SEED_fig_6666666_289150_peg_3521

108. Phosphatidate transport via ABC system (n-C12:0, periplasm)
   ATP [cytosol] + H2O [cytosol] + 1,2-didodecanoyl-sn-glycerol 3-phosphate [cytosol] -> ADP [cytosol] + H+ [cytosol] + Phosphate [cytosol] + 1,2-didodecanoyl-sn-glycerol 3-phosphate [periplasm]
   Genes: SEED_fig_6666666_289150_peg_3048 or SEED_fig_6666666_289150_peg_560 or SEED_fig_6666666_289150_peg_562

109. Phosphatidate transport via ABC system (n-C14:0, periplasm)
   ATP [cytosol] + H2O [cytosol] + 1,2-ditetradecanoyl-sn-glycerol 3-phosphate [cytosol] -> ADP [cytosol] + H+ [cytosol] + Phosphate [cytosol] + 1,2-ditetradecanoyl-sn-glycerol 3-phosphate [periplasm]
   Genes: SEED_fig_6666666_289150_peg_3048 or SEED_fig_6666666_289150_peg_560 or SEED_fig_6666666_289150_peg_562

110. Phosphatidate transport via ABC system (n-C14:1, periplasm)
   ATP [cytosol] + H2O [cytosol] + 1,2-ditetradec-7-enoyl-sn-glycerol 3-phosphate [cytosol] -> ADP [cytosol] + H+ [cytosol] + Phosphate [cytosol] + 1,2-ditetradec-7-enoyl-sn-glycerol 3-phosphate [periplasm]
   Genes: SEED_fig_6666666_289150_peg_3048 or SEED_fig_6666666_289150_peg_560 or SEED_fig_6666666_289150_peg_562

111. Phosphatidate transport via ABC system (n-C16:0, periplasm)
   ATP [cytosol] + H2O [cytosol] + 1,2-dihexadecanoyl-sn-glycerol 3-phosphate [cytosol] -> ADP [cytosol] + H+ [cytosol] + Phosphate [cytosol] + 1,2-dihexadecanoyl-sn-glycerol 3-phosphate [periplasm]
   Genes: SEED_fig_6666666_289150_peg_3048 or SEED_fig_6666666_289150_peg_560 or SEED_fig_6666666_289150_peg_562

112. Phosphatidate transport via ABC system (n-C16:1, periplasm)
   ATP [cytosol] + H2O [cytosol] + 1,2-dihexadec-9-enoyl-sn-glycerol 3-phosphate [cytosol] -> ADP [cytosol] + H+ [cytosol] + Phosphate [cytosol] + 1,2-dihexadec-9-enoyl-sn-glycerol 3-phosphate [periplasm]
   Genes: SEED_fig_6666666_289150_peg_3048 or SEED_fig_6666666_289150_peg_560 or SEED_fig_6666666_289150_peg_562

113. Phosphatidate transport via ABC system (n-C18:0, periplasm)
   ATP [cytosol] + H2O [cytosol] + 1,2-dioctadecanoyl-sn-glycerol 3-phosphate [cytosol] -> ADP [cytosol] + H+ [cytosol] + Phosphate [cytosol] + 1,2-dioctadecanoyl-sn-glycerol 3-phosphate [periplasm]
   Genes: SEED_fig_6666666_289150_peg_3048 or SEED_fig_6666666_289150_peg_560 or SEED_fig_6666666_289150_peg_562

114. Phosphatidate transport via ABC system (n-C18:1, periplasm)
   ATP [cytosol] + H2O [cytosol] + 1,2-dioctadec-11-enoyl-sn-glycerol 3-phosphate [cytosol] -> ADP [cytosol] + H+ [cytosol] + Phosphate [cytosol] + 1,2-dioctadec-11-enoyl-sn-glycerol 3-phosphate [periplasm]
   Genes: SEED_fig_6666666_289150_peg_3048 or SEED_fig_6666666_289150_peg_560 or SEED_fig_6666666_289150_peg_562

115. Phenylacetic acid transport via sodium symport MSF
   Sodium [periplasm] + Phenylacetic acid [periplasm] <-> Sodium [cytosol] + Phenylacetic acid [cytosol]

116. Phosphatidylethanolamine transport via ABC system (n-C12:0, periplasm)
   ATP [cytosol] + H2O [cytosol] + Phosphatidylethanolamine (didodecanoyl, n-C12:0) [cytosol] -> ADP [cytosol] + H+ [cytosol] + Phosphate [cytosol] + Phosphatidylethanolamine (didodecanoyl, n-C12:0) [periplasm]
   Genes: SEED_fig_6666666_289150_peg_1766 or SEED_fig_6666666_289150_peg_3048 or SEED_fig_6666666_289150_peg_560 or SEED_fig_6666666_289150_peg_562

117. Phosphatidylethanolamine transport via ABC system (n-C14:0, periplasm)
   ATP [cytosol] + H2O [cytosol] + Phosphatidylethanolamine (ditetradecanoyl, n-C14:0) [cytosol] -> ADP [cytosol] + H+ [cytosol] + Phosphate [cytosol] + Phosphatidylethanolamine (ditetradecanoyl, n-C14:0) [periplasm]
   Genes: SEED_fig_6666666_289150_peg_3048 or SEED_fig_6666666_289150_peg_560 or SEED_fig_6666666_289150_peg_562

118. Phosphatidylethanolamine transport via ABC system (n-C14:1, periplasm)
   ATP [cytosol] + H2O [cytosol] + Phosphatidylethanolamine (ditetradec-7-enoyl, n-C14:1) [cytosol] -> ADP [cytosol] + H+ [cytosol] + Phosphate [cytosol] + Phosphatidylethanolamine (ditetradec-7-enoyl, n-C14:1) [periplasm]
   Genes: SEED_fig_6666666_289150_peg_3048 or SEED_fig_6666666_289150_peg_560 or SEED_fig_6666666_289150_peg_562

119. Phosphatidylethanolamine transport via ABC system (n-C16:0, periplasm)
   ATP [cytosol] + H2O [cytosol] + Phosphatidylethanolamine (dihexadecanoyl, n-C16:0) [cytosol] -> ADP [cytosol] + H+ [cytosol] + Phosphate [cytosol] + Phosphatidylethanolamine (dihexadecanoyl, n-C16:0) [periplasm]
   Genes: SEED_fig_6666666_289150_peg_1766 or SEED_fig_6666666_289150_peg_3048 or SEED_fig_6666666_289150_peg_560 or SEED_fig_6666666_289150_peg_562

120. Phosphatidylethanolamine transport via ABC system (n-C16:1, periplasm)
   ATP [cytosol] + H2O [cytosol] + Phosphatidylethanolamine (dihexadec-9enoyl, n-C16:1) [cytosol] -> ADP [cytosol] + H+ [cytosol] + Phosphate [cytosol] + Phosphatidylethanolamine (dihexadec-9enoyl, n-C16:1) [periplasm]
   Genes: SEED_fig_6666666_289150_peg_1766 or SEED_fig_6666666_289150_peg_3048 or SEED_fig_6666666_289150_peg_560 or SEED_fig_6666666_289150_peg_562

121. Phosphatidylethanolamine transport via ABC system (n-C18:0, periplasm)
   ATP [cytosol] + H2O [cytosol] + Phosphatidylethanolamine (dioctadecanoyl, n-C18:0) [cytosol] -> ADP [cytosol] + H+ [cytosol] + Phosphate [cytosol] + Phosphatidylethanolamine (dioctadecanoyl, n-C18:0) [periplasm]
   Genes: SEED_fig_6666666_289150_peg_1766 or SEED_fig_6666666_289150_peg_3048 or SEED_fig_6666666_289150_peg_560 or SEED_fig_6666666_289150_peg_562

122. Phosphatidylethanolamine transport via ABC system (n-C18:1, periplasm)
   ATP [cytosol] + H2O [cytosol] + Phosphatidylethanolamine (dioctadec-11-enoyl, n-C18:1) [cytosol] -> ADP [cytosol] + H+ [cytosol] + Phosphate [cytosol] + Phosphatidylethanolamine (dioctadec-11-enoyl, n-C18:1) [periplasm]
   Genes: SEED_fig_6666666_289150_peg_1766 or SEED_fig_6666666_289150_peg_3048 or SEED_fig_6666666_289150_peg_560 or SEED_fig_6666666_289150_peg_562

123. Phosphatidylglycerol transport via ABC system (n-C12:0, periplasm)
   ATP [cytosol] + H2O [cytosol] + Phosphatidylglycerol (didodecanoyl, n-C12:0) [cytosol] -> ADP [cytosol] + H+ [cytosol] + Phosphate [cytosol] + Phosphatidylglycerol (didodecanoyl, n-C12:0) [periplasm]
   Genes: SEED_fig_6666666_289150_peg_3048 or SEED_fig_6666666_289150_peg_560 or SEED_fig_6666666_289150_peg_562

124. Phosphatidylglycerol transport via ABC system (n-C14:0, periplasm)
   ATP [cytosol] + H2O [cytosol] + Phosphatidylglycerol (ditetradecanoyl, n-C14:0) [cytosol] -> ADP [cytosol] + H+ [cytosol] + Phosphate [cytosol] + Phosphatidylglycerol (ditetradecanoyl, n-C14:0) [periplasm]
   Genes: SEED_fig_6666666_289150_peg_3048 or SEED_fig_6666666_289150_peg_560 or SEED_fig_6666666_289150_peg_562

125. Phosphatidylglycerol transport via ABC system (n-C14:1, periplasm)
   ATP [cytosol] + H2O [cytosol] + Phosphatidylglycerol (ditetradec-7-enoyl, n-C14:1) [cytosol] -> ADP [cytosol] + H+ [cytosol] + Phosphate [cytosol] + Phosphatidylglycerol (ditetradec-7-enoyl, n-C14:1) [periplasm]
   Genes: SEED_fig_6666666_289150_peg_3048 or SEED_fig_6666666_289150_peg_560 or SEED_fig_6666666_289150_peg_562

126. Phosphatidylglycerol transport via ABC system (n-C16:0, periplasm)
   ATP [cytosol] + H2O [cytosol] + Phosphatidylglycerol (dihexadecanoyl, n-C16:0) [cytosol] -> ADP [cytosol] + H+ [cytosol] + Phosphate [cytosol] + Phosphatidylglycerol (dihexadecanoyl, n-C16:0) [periplasm]
   Genes: SEED_fig_6666666_289150_peg_3048 or SEED_fig_6666666_289150_peg_560 or SEED_fig_6666666_289150_peg_562

127. Phosphatidylglycerol transport via ABC system (n-C16:1, periplasm)
   ATP [cytosol] + H2O [cytosol] + Phosphatidylglycerol (dihexadec-9-enoyl, n-C16:1) [cytosol] -> ADP [cytosol] + H+ [cytosol] + Phosphate [cytosol] + Phosphatidylglycerol (dihexadec-9-enoyl, n-C16:1) [periplasm]
   Genes: SEED_fig_6666666_289150_peg_3048 or SEED_fig_6666666_289150_peg_560 or SEED_fig_6666666_289150_peg_562

128. Phosphatidylglycerol transport via ABC system (n-C18:0, periplasm)
   ATP [cytosol] + H2O [cytosol] + Phosphatidylglycerol (dioctadecanoyl, n-C18:0) [cytosol] -> ADP [cytosol] + H+ [cytosol] + Phosphate [cytosol] + Phosphatidylglycerol (dioctadecanoyl, n-C18:0) [periplasm]
   Genes: SEED_fig_6666666_289150_peg_3048 or SEED_fig_6666666_289150_peg_560 or SEED_fig_6666666_289150_peg_562

129. Phosphatidylglycerol transport via ABC system (n-C18:1, periplasm)
   ATP [cytosol] + H2O [cytosol] + Phosphatidylglycerol (dioctadec-11-enoyl, n-C18:1) [cytosol] -> ADP [cytosol] + H+ [cytosol] + Phosphate [cytosol] + Phosphatidylglycerol (dioctadec-11-enoyl, n-C18:1) [periplasm]
   Genes: SEED_fig_6666666_289150_peg_3048 or SEED_fig_6666666_289150_peg_560 or SEED_fig_6666666_289150_peg_562

130. Phosphatidylglycerophosphate transport via ABC system (n-C12:0, periplasm)
   ATP [cytosol] + H2O [cytosol] + Phosphatidylglycerophosphate (didodecanoyl, n-C12:0) [cytosol] -> ADP [cytosol] + H+ [cytosol] + Phosphate [cytosol] + Phosphatidylglycerophosphate (didodecanoyl, n-C12:0) [periplasm]
   Genes: SEED_fig_6666666_289150_peg_1766 or SEED_fig_6666666_289150_peg_3048 or SEED_fig_6666666_289150_peg_560 or SEED_fig_6666666_289150_peg_562

131. Phosphatidylglycerophosphate transport via ABC system (n-C14:0, periplasm)
   ATP [cytosol] + H2O [cytosol] + Phosphatidylglycerophosphate (ditetradecanoyl, n-C14:0) [cytosol] -> ADP [cytosol] + H+ [cytosol] + Phosphate [cytosol] + Phosphatidylglycerophosphate (ditetradecanoyl, n-C14:0) [periplasm]
   Genes: SEED_fig_6666666_289150_peg_3048 or SEED_fig_6666666_289150_peg_560 or SEED_fig_6666666_289150_peg_562

132. Phosphatidylglycerophosphate transport via ABC system (n-C14:1, periplasm)
   ATP [cytosol] + H2O [cytosol] + Phosphatidylglycerophosphate (ditetradec-7-enoyl, n-C14:1) [cytosol] -> ADP [cytosol] + H+ [cytosol] + Phosphate [cytosol] + Phosphatidylglycerophosphate (ditetradec-7-enoyl, n-C14:1) [periplasm]
   Genes: SEED_fig_6666666_289150_peg_3048 or SEED_fig_6666666_289150_peg_560 or SEED_fig_6666666_289150_peg_562

133. Phosphatidylglycerophosphate transport via ABC system (n-C16:0, periplasm)
   ATP [cytosol] + H2O [cytosol] + Phosphatidylglycerophosphate (dihexadecanoyl, n-C16:0) [cytosol] -> ADP [cytosol] + H+ [cytosol] + Phosphate [cytosol] + Phosphatidylglycerophosphate (dihexadecanoyl, n-C16:0) [periplasm]
   Genes: SEED_fig_6666666_289150_peg_1766 or SEED_fig_6666666_289150_peg_3048 or SEED_fig_6666666_289150_peg_560 or SEED_fig_6666666_289150_peg_562

134. Phosphatidylglycerophosphate transport via ABC system (n-C16:1, periplasm)
   ATP [cytosol] + H2O [cytosol] + Phosphatidylglycerophosphate (dihexadec-9-enoyl, n-C16:1) [cytosol] -> ADP [cytosol] + H+ [cytosol] + Phosphate [cytosol] + Phosphatidylglycerophosphate (dihexadec-9-enoyl, n-C16:1) [periplasm]
   Genes: SEED_fig_6666666_289150_peg_1766 or SEED_fig_6666666_289150_peg_3048 or SEED_fig_6666666_289150_peg_560 or SEED_fig_6666666_289150_peg_562

135. Phosphatidylglycerophosphate transport via ABC system (n-C18:0, periplasm)
   ATP [cytosol] + H2O [cytosol] + Phosphatidylglycerophosphate (dioctadecanoyl, n-C18:0) [cytosol] -> ADP [cytosol] + H+ [cytosol] + Phosphate [cytosol] + Phosphatidylglycerophosphate (dioctadecanoyl, n-C18:0) [periplasm]
   Genes: SEED_fig_6666666_289150_peg_1766 or SEED_fig_6666666_289150_peg_3048 or SEED_fig_6666666_289150_peg_560 or SEED_fig_6666666_289150_peg_562

136. Phosphatidylglycerophosphate transport via ABC system (n-C18:1, periplasm)
   ATP [cytosol] + H2O [cytosol] + Phosphatidylglycerophosphate (dioctadec-11-enoyl, n-C18:1) [cytosol] -> ADP [cytosol] + H+ [cytosol] + Phosphate [cytosol] + Phosphatidylglycerophosphate (dioctadec-11-enoyl, n-C18:1) [periplasm]
   Genes: SEED_fig_6666666_289150_peg_1766 or SEED_fig_6666666_289150_peg_3048 or SEED_fig_6666666_289150_peg_560 or SEED_fig_6666666_289150_peg_562

137. Protoheme transport via ABC system (periplasm), EC 3.6.3.41
   ATP [cytosol] + H2O [cytosol] + Protoheme [cytosol] -> ADP [cytosol] + H+ [cytosol] + Phosphate [cytosol] + Protoheme [periplasm]
   Genes: SEED_fig_6666666_289150_peg_2020 or SEED_fig_6666666_289150_peg_2022 or SEED_fig_6666666_289150_peg_2023 or (SEED_fig_6666666_289150_peg_2020 and SEED_fig_6666666_289150_peg_2022) or (SEED_fig_6666666_289150_peg_2022 and SEED_fig_6666666_289150_peg_2023 and SEED_fig_6666666_289150_peg_2024) or (SEED_fig_6666666_289150_peg_3749 and SEED_fig_6666666_289150_peg_3750 and SEED_fig_6666666_289150_peg_3751)

138. H+/Propionate symporter (periplasm)
   H+ [periplasm] + Propionate (n-C3:0) [periplasm] -> H+ [cytosol] + Propionate (n-C3:0) [cytosol]
   Genes: SEED_fig_6666666_289150_peg_3430

139. Na+/Propionate symporter (periplasm)
   Sodium [periplasm] + Propionate (n-C3:0) [periplasm] -> Sodium [cytosol] + Propionate (n-C3:0) [cytosol]
   Genes: SEED_fig_6666666_289150_peg_3430

140. L-proline transport via ABC system (periplasm)
   ATP [cytosol] + H2O [cytosol] + L-Proline [periplasm] -> ADP [cytosol] + H+ [cytosol] + Phosphate [cytosol] + L-Proline [cytosol]
   Genes: SEED_fig_6666666_289150_peg_2767 or SEED_fig_6666666_289150_peg_3585 or SEED_fig_6666666_289150_peg_980 or (SEED_fig_6666666_289150_peg_979 and SEED_fig_6666666_289150_peg_980) or (SEED_fig_6666666_289150_peg_1410 and SEED_fig_6666666_289150_peg_2814 and SEED_fig_6666666_289150_peg_3453) or (SEED_fig_6666666_289150_peg_2330 and SEED_fig_6666666_289150_peg_2331 and SEED_fig_6666666_289150_peg_2332)

141. L-Prolinylglycine (Pro-Gly) transport via ABC system (periplasm)
   ATP [cytosol] + H2O [cytosol] + L-Prolinylglycine [periplasm] -> ADP [cytosol] + H+ [cytosol] + Phosphate [cytosol] + L-Prolinylglycine [cytosol]
   Genes: (SEED_fig_6666666_289150_peg_184 and SEED_fig_6666666_289150_peg_185 and SEED_fig_6666666_289150_peg_187) or (SEED_fig_6666666_289150_peg_184 and SEED_fig_6666666_289150_peg_185 and SEED_fig_6666666_289150_peg_187 and SEED_fig_6666666_289150_peg_188) or (SEED_fig_6666666_289150_peg_184 and SEED_fig_6666666_289150_peg_185 and SEED_fig_6666666_289150_peg_186 and SEED_fig_6666666_289150_peg_187 and SEED_fig_6666666_289150_peg_188)

142. Putrescine transport via ABC system (periplasm), EC 3.6.3.31
   ATP [cytosol] + H2O [cytosol] + Putrescine [periplasm] -> ADP [cytosol] + H+ [cytosol] + Phosphate [cytosol] + Putrescine [cytosol]
   Genes: SEED_fig_6666666_289150_peg_2951 or SEED_fig_6666666_289150_peg_3731 or SEED_fig_6666666_289150_peg_43 or (SEED_fig_6666666_289150_peg_1706 and SEED_fig_6666666_289150_peg_43) or (SEED_fig_6666666_289150_peg_43 and SEED_fig_6666666_289150_peg_44) or (SEED_fig_6666666_289150_peg_260 and SEED_fig_6666666_289150_peg_261 and SEED_fig_6666666_289150_peg_262 and SEED_fig_6666666_289150_peg_263)

143. P XYLtpp
   P-methyltoluene [periplasm] <-> P-methyltoluene [cytosol]

144. Pyruvate transport via sodium symport
   Sodium [periplasm] + Pyruvate [periplasm] -> Sodium [cytosol] + Pyruvate [cytosol]
   Genes: SEED_fig_6666666_289150_peg_3430

145. D-ribose transport via ABC system (periplasm), EC 3.6.3.17
   ATP [cytosol] + H2O [cytosol] + D-Ribose [periplasm] -> ADP [cytosol] + H+ [cytosol] + Phosphate [cytosol] + D-Ribose [cytosol]
   Genes: SEED_fig_6666666_289150_peg_3775

146. Salmochelin S4 transport via ABC system periplasm
   ATP [cytosol] + H2O [cytosol] + Salmochelin-S4 [cytosol] -> ADP [cytosol] + H+ [cytosol] + Phosphate [cytosol] + Salmochelin-S4 [periplasm]
   Genes: SEED_fig_6666666_289150_peg_3048

147. D-sorbitol transport via PEP:Pyr PTS (periplasm)
   Phosphoenolpyruvate [cytosol] + D-Sorbitol [periplasm] -> Pyruvate [cytosol] + D-Sorbitol 6-phosphate [cytosol]
   Genes: SEED_fig_6666666_289150_peg_1217 or (SEED_fig_6666666_289150_peg_1217 and SEED_fig_6666666_289150_peg_2877)

148. Sulfite transport via ABC system (periplasm)
   ATP [cytosol] + H2O [cytosol] + Sulfite [periplasm] -> ADP [cytosol] + H+ [cytosol] + Phosphate [cytosol] + Sulfite [cytosol]
   Genes: SEED_fig_6666666_289150_peg_2665

149. Sucrose transport via PEP:Pyr  (periplasm)
   Phosphoenolpyruvate [cytosol] + Sucrose [periplasm] -> Pyruvate [cytosol] + Sucrose 6-phosphate [cytosol]
   Genes: SEED_fig_6666666_289150_peg_1217

150. D Tartrate facilitated transport periplasm
   D-tartrate [periplasm] <-> D-tartrate [cytosol]

151. Thiamine transport via ABC system (periplasm)
   ATP [cytosol] + H2O [cytosol] + Thiamin [periplasm] -> ADP [cytosol] + H+ [cytosol] + Phosphate [cytosol] + Thiamin [cytosol]
   Genes: SEED_fig_6666666_289150_peg_3842 and SEED_fig_6666666_289150_peg_3843 and SEED_fig_6666666_289150_peg_3844

152. Trehalose transport via PEP:Pyr PTS (periplasm), EC 2.7.1.69
   Phosphoenolpyruvate [cytosol] + Trehalose [periplasm] -> Pyruvate [cytosol] + Alpha,alpha'-Trehalose 6-phosphate [cytosol]
   Genes: SEED_fig_6666666_289150_peg_1217 or (SEED_fig_6666666_289150_peg_1217 and SEED_fig_6666666_289150_peg_2877)

153. L-tryptophan reversible transport via proton symport (periplasm)
   H+ [periplasm] + L-Tryptophan [periplasm] <-> H+ [cytosol] + L-Tryptophan [cytosol]
   Genes: SEED_fig_6666666_289150_peg_2744

154. L-valine transport via ABC system (periplasm)
   ATP [cytosol] + H2O [cytosol] + L-Valine [periplasm] -> ADP [cytosol] + H+ [cytosol] + Phosphate [cytosol] + L-Valine [cytosol]
   Genes: SEED_fig_6666666_289150_peg_3585 or (SEED_fig_6666666_289150_peg_230 and SEED_fig_6666666_289150_peg_248) or (SEED_fig_6666666_289150_peg_245 and SEED_fig_6666666_289150_peg_3211 and SEED_fig_6666666_289150_peg_3212) or (SEED_fig_6666666_289150_peg_245 and SEED_fig_6666666_289150_peg_2811 and SEED_fig_6666666_289150_peg_3211 and SEED_fig_6666666_289150_peg_3212) or (SEED_fig_6666666_289150_peg_245 and SEED_fig_6666666_289150_peg_3209 and SEED_fig_6666666_289150_peg_3211 and SEED_fig_6666666_289150_peg_3212) or (SEED_fig_6666666_289150_peg_228 and SEED_fig_6666666_289150_peg_229 and SEED_fig_6666666_289150_peg_230 and SEED_fig_6666666_289150_peg_231 and SEED_fig_6666666_289150_peg_232) or (SEED_fig_6666666_289150_peg_3208 and SEED_fig_6666666_289150_peg_3209 and SEED_fig_6666666_289150_peg_3210 and SEED_fig_6666666_289150_peg_3211 and SEED_fig_6666666_289150_peg_3212)

155. L-valine reversible transport via proton symport (periplasm)
   H+ [periplasm] + L-Valine [periplasm] <-> H+ [cytosol] + L-Valine [cytosol]
   Genes: SEED_fig_6666666_289150_peg_3062

156. Xanthosine transport via proton symport (periplasm)
   H+ [periplasm] + Xanthosine [periplasm] <-> H+ [cytosol] + Xanthosine [cytosol]

157. D-xylose transport in via proton symport (periplasm)
   H+ [periplasm] + D-Xylose [periplasm] -> H+ [cytosol] + D-Xylose [cytosol]

158. Zinc transport out via antiport (periplasm)
   Zinc [cytosol] + H+ [periplasm] + Potassium [periplasm] -> H+ [cytosol] + Potassium [cytosol] + Zinc [periplasm]
   Genes: SEED_fig_6666666_289150_peg_323 or (SEED_fig_6666666_289150_peg_2780 and SEED_fig_6666666_289150_peg_323) or (SEED_fig_6666666_289150_peg_323 and SEED_fig_6666666_289150_peg_3310) or (SEED_fig_6666666_289150_peg_2780 and SEED_fig_6666666_289150_peg_323 and SEED_fig_6666666_289150_peg_3310)

159. L-arginine transport via ABC system (periplasm), EC 3.6.3.21
   ATP [cytosol] + H2O [cytosol] + L-Arginine [periplasm] -> ADP [cytosol] + L-Arginine [cytosol] + H+ [cytosol] + Phosphate [cytosol]
   Genes: SEED_fig_6666666_289150_peg_3186 or SEED_fig_6666666_289150_peg_3187 or SEED_fig_6666666_289150_peg_3585 or (SEED_fig_6666666_289150_peg_3186 and SEED_fig_6666666_289150_peg_3188) or (SEED_fig_6666666_289150_peg_3186 and SEED_fig_6666666_289150_peg_3187 and SEED_fig_6666666_289150_peg_3188 and SEED_fig_6666666_289150_peg_3189)

160. L-arginine transport out via proton antiport (cytoplasm to periplasm)
   L-Arginine [cytosol] + H+ [periplasm] -> H+ [cytosol] + L-Arginine [periplasm]
   Genes: SEED_fig_6666666_289150_peg_2217

161. Arsenate reversible transport via symport (periplasm)
   H+ [periplasm] + Arsenate [periplasm] <-> Arsenate [cytosol] + H+ [cytosol]

162. Arsenate transporter via sodium antiport (periplasm)
   Arsenate [cytosol] + Sodium [periplasm] -> Sodium [cytosol] + Arsenate [periplasm]
   Genes: SEED_fig_6666666_289150_peg_882

163. L-cysteine export via ABC system (cytoplasm to periplasm), EC 3.6.3.21
   ATP [cytosol] + L-Cysteine [cytosol] + H2O [cytosol] -> ADP [cytosol] + H+ [cytosol] + Phosphate [cytosol] + L-Cysteine [periplasm]
   Genes: SEED_fig_6666666_289150_peg_1499 and SEED_fig_6666666_289150_peg_1500

164. L-cysteine uptake via ABC system (periplasm), EC 3.6.3.21
   ATP [cytosol] + H2O [cytosol] + L-Cysteine [periplasm] -> ADP [cytosol] + L-Cysteine [cytosol] + H+ [cytosol] + Phosphate [cytosol]
   Genes: SEED_fig_6666666_289150_peg_3277

165. L-cysteine export via facilitated transport
   L-Cysteine [cytosol] -> L-Cysteine [periplasm]
   Genes: SEED_fig_6666666_289150_peg_2196 or SEED_fig_6666666_289150_peg_725

166. Iron (II) transport via ABC system (GTP) (periplasm)
   GTP [cytosol] + H2O [cytosol] + Fe2+ [periplasm] -> Fe2+ [cytosol] + GDP [cytosol] + H+ [cytosol] + Phosphate [cytosol]
   Genes: SEED_fig_6666666_289150_peg_2271

167. Iron(II) transport out via antiport (periplasm)
   Fe2+ [cytosol] + H+ [periplasm] + Potassium [periplasm] -> H+ [cytosol] + Potassium [cytosol] + Fe2+ [periplasm]
   Genes: SEED_fig_6666666_289150_peg_323 or (SEED_fig_6666666_289150_peg_2780 and SEED_fig_6666666_289150_peg_323) or (SEED_fig_6666666_289150_peg_323 and SEED_fig_6666666_289150_peg_3310) or (SEED_fig_6666666_289150_peg_2780 and SEED_fig_6666666_289150_peg_323 and SEED_fig_6666666_289150_peg_3310)

168. Glutathione export via ABC system (cytoplasm to periplasm)
   ATP [cytosol] + Reduced glutathione [cytosol] + H2O [cytosol] -> ADP [cytosol] + H+ [cytosol] + Phosphate [cytosol] + Reduced glutathione [periplasm]
   Genes: SEED_fig_6666666_289150_peg_1499 and SEED_fig_6666666_289150_peg_1500

169. Reduced glutathione via ABC system (periplasm)
   ATP [cytosol] + H2O [cytosol] + Reduced glutathione [periplasm] -> ADP [cytosol] + Reduced glutathione [cytosol] + H+ [cytosol] + Phosphate [cytosol]
   Genes: SEED_fig_6666666_289150_peg_1569 or (SEED_fig_6666666_289150_peg_1569 and SEED_fig_6666666_289150_peg_188)

170. Indole transport via proton symport, irreversible (periplasm)
   H+ [cytosol] + Indole [cytosol] -> H+ [periplasm] + Indole [periplasm]
   Genes: SEED_fig_6666666_289150_peg_1011 or SEED_fig_6666666_289150_peg_1012 or SEED_fig_6666666_289150_peg_1200 or (SEED_fig_6666666_289150_peg_1011 and SEED_fig_6666666_289150_peg_1012) or (SEED_fig_6666666_289150_peg_1011 and SEED_fig_6666666_289150_peg_1200)

171. Indole transport via proton symport, reversible (periplasm)
   H+ [periplasm] + Indole [periplasm] <-> H+ [cytosol] + Indole [cytosol]
   Genes: SEED_fig_6666666_289150_peg_2744

172. L-lysine transport via ABC system (periplasm), EC 3.6.3.21
   ATP [cytosol] + H2O [cytosol] + L-Lysine [periplasm] -> ADP [cytosol] + H+ [cytosol] + L-Lysine [cytosol] + Phosphate [cytosol]
   Genes: SEED_fig_6666666_289150_peg_3186 or SEED_fig_6666666_289150_peg_3585 or (SEED_fig_6666666_289150_peg_3186 and SEED_fig_6666666_289150_peg_3187) or (SEED_fig_6666666_289150_peg_3186 and SEED_fig_6666666_289150_peg_3188) or (SEED_fig_6666666_289150_peg_3186 and SEED_fig_6666666_289150_peg_3187 and SEED_fig_6666666_289150_peg_3188 and SEED_fig_6666666_289150_peg_3189)

173. L-lysine transport out via proton antiport (cytoplasm to periplasm)
   L-Lysine [cytosol] + H+ [periplasm] -> H+ [cytosol] + L-Lysine [periplasm]
   Genes: SEED_fig_6666666_289150_peg_2217 or SEED_fig_6666666_289150_peg_2750

174. Spermidine transport via ABC system (periplasm), EC 3.6.3.31
   ATP [cytosol] + H2O [cytosol] + Spermidine [periplasm] -> ADP [cytosol] + H+ [cytosol] + Phosphate [cytosol] + Spermidine [cytosol]
   Genes: SEED_fig_6666666_289150_peg_3731 or SEED_fig_6666666_289150_peg_43 or (SEED_fig_6666666_289150_peg_1706 and SEED_fig_6666666_289150_peg_43) or (SEED_fig_6666666_289150_peg_260 and SEED_fig_6666666_289150_peg_261 and SEED_fig_6666666_289150_peg_262 and SEED_fig_6666666_289150_peg_263)

175. Spermidine transport out via proton antiport (periplasm)
   Spermidine [cytosol] + H+ [periplasm] -> H+ [cytosol] + Spermidine [periplasm]
   Genes: SEED_fig_6666666_289150_peg_2389

176. Succinate transport via proton symport (2 H) (periplasm)
   2 H+ [periplasm] + Succinate [periplasm] -> 2 H+ [cytosol] + Succinate [cytosol]
   Genes: SEED_fig_6666666_289150_peg_3521

177. Tartrate/succinate antiporter (periplasm)
   Succinate [cytosol] + L-tartrate [periplasm] <-> L-tartrate [cytosol] + Succinate [periplasm]

178. L-threonine transport via ABC system (periplasm)
   ATP [cytosol] + H2O [cytosol] + L-Threonine [periplasm] -> ADP [cytosol] + H+ [cytosol] + Phosphate [cytosol] + L-Threonine [cytosol]
   Genes: (SEED_fig_6666666_289150_peg_245 and SEED_fig_6666666_289150_peg_3211 and SEED_fig_6666666_289150_peg_3212) or (SEED_fig_6666666_289150_peg_245 and SEED_fig_6666666_289150_peg_2811 and SEED_fig_6666666_289150_peg_3211 and SEED_fig_6666666_289150_peg_3212) or (SEED_fig_6666666_289150_peg_245 and SEED_fig_6666666_289150_peg_3209 and SEED_fig_6666666_289150_peg_3211 and SEED_fig_6666666_289150_peg_3212) or (SEED_fig_6666666_289150_peg_3208 and SEED_fig_6666666_289150_peg_3209 and SEED_fig_6666666_289150_peg_3210 and SEED_fig_6666666_289150_peg_3211 and SEED_fig_6666666_289150_peg_3212)

179. L-threonine efflux transport via proton antiport (periplasm)
   L-Threonine [cytosol] + H+ [periplasm] -> H+ [cytosol] + L-Threonine [periplasm]
   Genes: SEED_fig_6666666_289150_peg_1343